# De Novo Triacylglycerol Biosynthesis TG(15:0/18:0/20:4(8Z,11Z,14Z,17Z)) (SMP0017020, PW017895)

Organism: Homo sapiens
Category: Metabolic

## Description
A triglyceride (TG, triacylglycerol, TAG, or triacylglyceride) is an ester derived from glycerol and three fatty acids. Triglycerides are the main constituents of body fat in humans and other animals, as well as vegetable fat. They are also present in the blood to enable the bidirectional transference of adipose fat and blood glucose from the liver, and are a major component of human skin oils. (Wikipedia) De novo biosynthesis of triglycerides is also known as the phosphatidic acid pathway, and it is mainly associated with the liver and adipose tissue. All membrane-localized enzymes are coloured dark green in the image. First, dihydroxyacetone phosphate (or glycerone phosphate) from glycolysis is used by the cytosolic enzyme glycerol-3-phosphate dehydrogenase [NAD(+)] to synthesize sn-glycerol 3-phosphate. Second, the mitochondrial outer membrane enzyme glycerol-3-phosphate acyltransferase esterifies an acyl-group to the sn-1 position of sn-glycerol 3-phosphate to form 1-acyl-sn-glycerol 3-phosphate (lysophosphatidic acid or LPA). The next three steps are localized to the endoplasmic reticulum membrane. The enzyme 1-acyl-sn-glycerol-3-phosphate acyltransferase converts LPA into phosphatidic acid (1,2-diacyl-sn-glycerol 3-phosphate) by esterifying an acyl-group to the sn-2 position of the glycerol backbone. Next, magnesium-dependent phosphatidate phosphatase catalyzes the conversion of phosphatidic acid into diacylglycerol. Last, the enzyme diacylglycerol O-acyltransferase synthesizes triacylglycerol from diacylglycerol and a fatty acyl-CoA.

## Proteins
Glycerol-3-phosphate acyltransferase 1, mitochondrial (GPAM, Q9HCL2); Glycerol-3-phosphate dehydrogenase [NAD(+)], cytoplasmic (GPD1, P21695); 1-acyl-sn-glycerol-3-phosphate acyltransferase alpha (AGPAT1, Q99943); Diacylglycerol O-acyltransferase 1 (DGAT1, O75907); Phosphatidate phosphatase LPIN1 (LPIN1, Q14693)

## Metabolites
Coenzyme A; DG(15:0/18:0/0:0); Dihydroxyacetone phosphate; Eicosatetraenoyl-CoA; Glycerol 3-phosphate; Hydrogen Ion; LPA(15:0/0:0); NAD; NADH; PA(15:0/18:0); Pentadecanoyl-CoA; Phosphate; Stearoyl-CoA; TG(15:0/18:0/20:4(8Z,11Z,14Z,17Z)); Water

## Reactions and transport
1. NADH + Dihydroxyacetone phosphate + Hydrogen Ion => NAD + Glycerol 3-phosphate; catalysed by Glycerol-3-phosphate dehydrogenase [NAD(+)], cytoplasmic (GPD1)
2. Pentadecanoyl-CoA + Glycerol 3-phosphate => Coenzyme A + LPA(15:0/0:0); catalysed by Glycerol-3-phosphate acyltransferase 1, mitochondrial (GPAM)
3. Stearoyl-CoA + LPA(15:0/0:0) => Coenzyme A + PA(15:0/18:0); catalysed by 1-acyl-sn-glycerol-3-phosphate acyltransferase alpha (AGPAT1)
4. PA(15:0/18:0) + Water => DG(15:0/18:0/0:0) + Phosphate; catalysed by Phosphatidate phosphatase LPIN1 (LPIN1)
5. DG(15:0/18:0/0:0) + Eicosatetraenoyl-CoA => Coenzyme A + TG(15:0/18:0/20:4(8Z,11Z,14Z,17Z)); catalysed by Diacylglycerol O-acyltransferase 1 (DGAT1)

## Linked pathways
Glycolysis via Dihydroxyacetone phosphate

## References
PMID 18238778, PMID 21873652, PMID 16214399, PMID 8944226, PMID 24549054, PMID 7772607, PMID 14702039, PMID 17974005